Cardiolipin Biosynthesis CL(16:0/18:3(9Z,12Z,15Z)/20:0/20:1(11Z)) (SMP0081182, PW082198)

Organism: Arabidopsis thaliana
Category: Metabolite Pathway / Metabolic

Summary
Cardiolipin (CL) is an important component of the inner mitochondrial membrane, and it is essential for the optimal function of numerous enzymes that are involved in mitochondrial energy metabolism (Wikipedia). Cardiolipin biosynthesis occurs mainly in the mitochondria. All membrane-localized enzymes are coloured dark green in the image. First, dihydroxyacetone phosphate (or glycerone phosphate) from glycolysis is used by the chloroplastic enzyme glycerol-3-phosphate dehydrogenase [NAD(+)] to synthesize sn-glycerol 3-phosphate. Second, the mitochondrial enzyme glycerol-3-phosphate acyltransferase esterifies an acyl-group to the sn-1 position of sn-glycerol 3-phosphate to form 1-acyl-sn-glycerol 3-phosphate (lysophosphatidic acid or LPA). Third, the enzyme 1-acyl-sn-glycerol-3-phosphate acyltransferase converts LPA into phosphatidic acid (PA or 1,2-diacyl-sn-glycerol 3-phosphate) by esterifying an acyl-group to the sn-2 position of the glycerol backbone. PA is then transferred to the inner mitochondrial membrane to continue cardiolipin synthesis. Fourth, magnesium-dependent phosphatidate cytidylyltransferase catalyzes the conversion of PA into CDP-diacylglycerol. Fifth, CDP-diacylglycerol--glycerol-3-phosphate 3-phosphatidyltransferase synthesizes phosphatidylglycerophosphate (PGP). Sixth, phosphatidylglycerophosphatase and protein-tyrosine phosphatase dephosphorylates PGP to form phosphatidylglycerol (PG). Last, cardiolipin synthase catalyzes the synthesis of cardiolipin by transferring a phosphatidyl group from a second CDP-diacylglycerol to PG. It requires a divalent metal cation cofactor.

Reactions
1. NADH + Dihydroxyacetone phosphate + Hydrogen Ion => NAD + Glycerol 3-phosphate; catalyst: Glycerol-3-phosphate dehydrogenase [NAD(+)], chloroplastic (DHAPRD)
2. Palmityl-CoA + Glycerol 3-phosphate => Coenzyme A + LPA(16:0/0:0); catalyst: glycerol-3-phosphate acyltransferase 1 (GPAT1)
3. alpha-Linolenoyl-CoA + LPA(16:0/0:0) => Coenzyme A + PA(16:0/18:3(9Z,12Z,15Z)); catalyst: 1-acyl-sn-glycerol-3-phosphate acyltransferase 3 (LPAT3)
4. Transport: PA(16:0/18:3(9Z,12Z,15Z)) [Mitochondrial Outer Membrane] => PA(16:0/18:3(9Z,12Z,15Z)) [Mitochondrial Inner Membrane]
5. PA(16:0/18:3(9Z,12Z,15Z)) + Cytidine triphosphate => CDP-DG(16:0/18:3(9Z,12Z,15Z)) + Pyrophosphate; catalyst: Phosphatidate cytidylyltransferase 1 (CDS1); EC 2.7.7.41
6. CDP-DG(16:0/18:3(9Z,12Z,15Z)) + Glycerol 3-phosphate => Cytidine monophosphate + PGP(16:0/18:3(9Z,12Z,15Z)); catalyst: CDP-diacylglycerol--glycerol-3-phosphate 3-phosphatidyltransferase 1, chloroplastic (PGP1); EC 2.7.8.5
7. Water + PGP(16:0/18:3(9Z,12Z,15Z)) => PG(16:0/18:3(9Z,12Z,15Z)) + Phosphate; catalyst: Putative dual specificity protein phosphatase DSP8 (AT2G35680)
8. CDP-DG(20:0/20:1(11Z)) + PG(16:0/18:3(9Z,12Z,15Z)) => Cytidine monophosphate + CL(16:0/18:3(9Z,12Z,15Z)/20:0/20:1(11Z)); catalyst: Cardiolipin synthase (CMP-forming), mitochondrial (CLS)

Linked pathways
Glycolysis via Dihydroxyacetone phosphate

Proteins
Cardiolipin synthase (CMP-forming), mitochondrial (CLS, Q93YW7); Phosphatidate cytidylyltransferase 1 (CDS1, O04928); 1-acyl-sn-glycerol-3-phosphate acyltransferase 3 (LPAT3, Q9SYC8); Putative dual specificity protein phosphatase DSP8 (AT2G35680, Q9ZQP1); glycerol-3-phosphate acyltransferase 1 (GPAT1, Q9SHJ5); CDP-diacylglycerol--glycerol-3-phosphate 3-phosphatidyltransferase 1, chloroplastic (PGP1, O80952); Glycerol-3-phosphate dehydrogenase [NAD(+)] 1, chloroplastic (DHAPRD, Q9SCX9)

Metabolites
CDP-DG(16:0/18:3(9Z,12Z,15Z)); CDP-DG(20:0/20:1(11Z)); CL(16:0/18:3(9Z,12Z,15Z)/20:0/20:1(11Z)); Coenzyme A; Cytidine monophosphate; Cytidine triphosphate; Dihydroxyacetone phosphate; Glycerol 3-phosphate; Hydrogen Ion; LPA(16:0/0:0); NAD; NADH; PA(16:0/18:3(9Z,12Z,15Z)); PG(16:0/18:3(9Z,12Z,15Z)); PGP(16:0/18:3(9Z,12Z,15Z)); Palmityl-CoA; Phosphate; Pyrophosphate; Water; alpha-Linolenoyl-CoA

References
PMID 22409430, PMID 22303259, PMID 9628582, PMID 27862469, PMID 14593172, PMID 12897259, PMID 11130712, PMID 14993207, PMID 9085581, PMID 12068104, PMID 10617197